Phenylalanine metabolism in Helicobacter pylori HP250BSi
Subsystem of AGORA2 Helicobacter pylori HP250BSi, a genome-scale metabolic model of Helicobacter pylori HP250BSi, version 2.01. It holds 10 reactions and 12 genes.
Reactions are grouped by the subsystem they have in other AGORA2 strains.

1. 3-deoxy-D-arabino-heptulosonate 7-phosphate synthetase (DDPA), EC 4.1.2.15
   D-Erythrose 4-phosphate + H2O + Phosphoenolpyruvate → 2-Dehydro-3-deoxy-D-arabino-heptonate 7-phosphate + phosphate  (cytoplasm)
   Genes: HMPREF1447_RS02545 and unknown genes

2. 3-dehydroquinate synthase (DHQS), EC 4.2.3.4
   2-Dehydro-3-deoxy-D-arabino-heptonate 7-phosphate → 3-Dehydroquinate + phosphate  (cytoplasm)
   Genes: HMPREF1447_RS04990 or WP_001949917.1

3. 3-dehydroquinate dehydratase, irreversible (DHQTi), EC 4.2.1.10
   3-Dehydroquinate → 3-Dehydroshikimate + H2O  (cytoplasm)
   Genes: HMPREF1447_RS05595 or WP_000699286.1

4. shikimate dehydrogenase (SHK3Dr), EC 1.1.1.25
   3-Dehydroshikimate + H+ + NADPH ⇌ NADP+ + Shikimate  (cytoplasm)
   Genes: HMPREF1447_RS00965 or WP_001950065.1

5. shikimate kinase (SHKK), EC 2.7.1.71
   ATP + Shikimate → ADP + H+ + Shikimate 5-phosphate  (cytoplasm)
   Genes: 1159075.3.1418_1.peg

6. 3-phosphoshikimate 1-carboxyvinyltransferase (PSCVT), EC 2.5.1.19
   Phosphoenolpyruvate + Shikimate 5-phosphate ⇌ 5-O-(1-Carboxyvinyl)-3-phosphoshikimate + phosphate  (cytoplasm)
   Genes: 1159075.3.1012_6.peg

7. chorismate synthase (CHORS), EC 4.2.3.5
   5-O-(1-Carboxyvinyl)-3-phosphoshikimate → chorismate + phosphate  (cytoplasm)
   Genes: 1159075.3.1511_9.peg

8. chorismate mutase (CHORM), EC 5.4.99.5
   chorismate → Prephenate  (cytoplasm)
   Genes: 1159075.3.460_10.peg

9. L-arogenate:2-oxoglutarate aminotransferase (LARGNAT), EC 2.6.1.57
   L-Arogenate + Oxaloacetate ⇌ L-aspartate + Prephenate  (cytoplasm)
   Genes: 1159075.3.1503_21.peg

10. Phenylalanine Transaminase (PHETA1), EC 2.6.1.1, 2.6.1.42, 2.6.1.5, 2.6.1.57, 2.6.1.58, 2.6.1.9
   2-Oxoglutarate + L-phenylalanine ⇌ L-glutamate + keto-phenylpyruvate  (cytoplasm)
   Genes: 1159075.3.1503_21.peg

Genes: 1159075.3.460_10.peg, 1159075.3.1511_9.peg, HMPREF1447_RS02545, HMPREF1447_RS04990, WP_001949917.1, HMPREF1447_RS05595, WP_000699286.1, 1159075.3.1503_21.peg, 1159075.3.1012_6.peg, HMPREF1447_RS00965, WP_001950065.1, 1159075.3.1418_1.peg